# Monobactam biosynthesis - Escherichia coli K-12 DH10B
KEGG pathway ecd00261
Organism: Escherichia coli K-12 DH10B (Prokaryotes > Bacteria > Enterobacteria > Escherichia)
The steps and any description are KEGG's general ones. This genome's genes are matched to them by orthology.
Class: Metabolism > Biosynthesis of other secondary metabolites

Monobactams are beta-lactam antibiotics containing a monocyclic beta-lactam nucleus, which is structurally different from penicillin and cephalosporin core structures with another fused ring. This diagram shows biosynthesis of nocardicin A, a naturally occurring monobactam, via the pentapeptide formed by condensation of L-4-hydroxyphenylglycine (L-pHPG), L-arginine and L-serine. Other naturally occurring monobactams are also shown but the biosynthetic pathway is not yet fully characterized. Sulfazecin and other 3-aminomonobactamic acid derivatives are derived from serine or threonine, and tabtoxinine-beta-lactam is a phytotoxin. Aztreonam, a synthetic monobactam originally isolated as SQ 26,180 from Chromobacterium violaceum, is the first clinically used monobactam.

## Reactions
L-Aspartate => 4-Phospho-L-aspartate. ATP + L-Aspartate <=> ADP + 4-Phospho-L-aspartate (R00480, EC 2.7.2.4). Catalysed by aspartate kinase: lysC (ECDH10B_4213); bifunctional aspartokinase / homoserine dehydrogenase 1: thrA (ECDH10B_0002); bifunctional aspartokinase / homoserine dehydrogenase 2: metL (ECDH10B_4129).
Sulfate => Adenylyl sulfate. ATP + Sulfate <=> Diphosphate + Adenylyl sulfate (R00529, EC 2.7.7.4). Catalysed by sulfate adenylyltransferase subunit 1: cysN (ECDH10B_2919); sulfate adenylyltransferase subunit 2: cysD (ECDH10B_2920).
Pyruvate + L-Aspartate 4-semialdehyde => (2S,4S)-4-Hydroxy-2,3,4,5-tetrahydrodipicolinate. L-Aspartate 4-semialdehyde + Pyruvate <=> (2S,4S)-4-Hydroxy-2,3,4,5-tetrahydrodipicolinate + H2O (R10147, EC 4.3.3.7). Catalysed by 4-hydroxy-tetrahydrodipicolinate synthase: dapA (ECDH10B_2644).
(2S,4S)-4-Hydroxy-2,3,4,5-tetrahydrodipicolinate => 2,3,4,5-Tetrahydrodipicolinate. 2,3,4,5-Tetrahydrodipicolinate + NAD+ + H2O <=> (2S,4S)-4-Hydroxy-2,3,4,5-tetrahydrodipicolinate + NADH + H+ (R04198, EC 1.17.1.8). Catalysed by 4-hydroxy-tetrahydrodipicolinate reductase: dapB (ECDH10B_0032).
(2S,4S)-4-Hydroxy-2,3,4,5-tetrahydrodipicolinate => 2,3,4,5-Tetrahydrodipicolinate. 2,3,4,5-Tetrahydrodipicolinate + NADP+ + H2O <=> (2S,4S)-4-Hydroxy-2,3,4,5-tetrahydrodipicolinate + NADPH + H+ (R04199, EC 1.17.1.8). Catalysed by 4-hydroxy-tetrahydrodipicolinate reductase: dapB.

## Other genes on the map
asd (ECDH10B_3607): aspartate-semialdehyde dehydrogenase, NAD(P)-binding [K00133; EC 1.2.1.11]
